Transport, extracellular in Clostridium glycolicum ATCC 14880 (part 1 of 2)
Subsystem of AGORA2 Clostridium glycolicum ATCC 14880, a genome-scale metabolic model of Clostridium glycolicum ATCC 14880, version 2.01. It holds 165 reactions and 213 genes.

1. 1,2 diacylglycerol transport (extracellular to cytoplasm, n-C18:0) (12DGR180ti)
   1,2-Diacyl-sn-glycerol (dioctadecanoyl, n-C18:0) [extracellular space] → 1,2-Diacyl-sn-glycerol (dioctadecanoyl, n-C18:0) [cytosol]

2. 4-Hydroxybenzoate transport via proton symport (4HBZt2)
   4-hydroxybenzoate [extracellular space] + proton [extracellular space] ⇌ 4-hydroxybenzoate [cytosol] + proton [cytosol]

3. 5-Fluorouracil transport via Faciliated Diffusion (5FURAt)
   5-Fluorouracil [extracellular space] ⇌ 5-Fluorouracil [cytosol]

4. Acetaldehyde Reversible Transport (ACALDt)
   Acetaldehyde [extracellular space] ⇌ Acetaldehyde [cytosol]

5. N-Acetyl-D-glucosamine transport via PEP:Pyr PTS (ACGApts), EC 2.7.1.69
   N-acetyl-D-glucosamine [extracellular space] + Phosphoenolpyruvate [cytosol] → N-acetyl-D-glucosamine 6-phosphate(2-) [cytosol] + Pyruvate [cytosol]
   Genes: g.207085.CDS.1963 and g.207085.CDS.1963 and g.207085.CDS.2256 and unknown gene

6. acetate transporter (ACtr)
   Acetate [extracellular space] ⇌ Acetate [cytosol]

7. Adenosine Transport Cnt3 (ADNCNT3tc)
   Adenosine [extracellular space] + proton [extracellular space] ⇌ Adenosine [cytosol] + proton [cytosol]
   Genes: g.207085.CDS.432 or g.207085.CDS.257

8. Adenosylcobalamin transport via ABC system (ADOCBLabc)
   Adenosylcobalamin [extracellular space] + ATP [cytosol] + Water [cytosol] → Adenosylcobalamin [cytosol] + ADP [cytosol] + proton [cytosol] + hydrogenphosphate [cytosol]
   Genes: 1121315.3.1305_56.peg or 1121315.3.1306_54.peg or 1121315.3.2088_54.peg or 1121315.3.2089_56.peg or 1121315.3.2090_55.peg or 1121315.3.2091_54.peg or 1121315.3.2092_56.peg or 1121315.3.2093_55.peg or 1121315.3.2144_56.peg

9. L-alanyl-L-aspartate transport via ABC system (ALAASPabc)
   L-alanyl-L-aspartate [extracellular space] + ATP [cytosol] + Water [cytosol] → ADP [cytosol] + L-alanyl-L-aspartate [cytosol] + proton [cytosol] + hydrogenphosphate [cytosol]
   Genes: (g.207085.CDS.2276 or g.207085.CDS.1407 or g.207085.CDS.3869 or g.207085.CDS.604 or g.207085.CDS.3804 or g.207085.CDS.2128) or (g.207085.CDS.360 or g.207085.CDS.456 or g.207085.CDS.3062 or g.207085.CDS.3030) or (g.207085.CDS.3321 or g.207085.CDS.43 or g.207085.CDS.571 or g.207085.CDS.2424 or g.207085.CDS.2761 or g.207085.CDS.1917 or g.207085.CDS.3335) or g.207085.CDS.349 or (g.207085.CDS.2161 or g.207085.CDS.3790 or g.207085.CDS.678 or g.207085.CDS.3312 or g.207085.CDS.1855)

10. L-alanyl-L-glutamine transport via ABC system (ALAGLNabc)
   L-alanyl-L-glutamine [extracellular space] + ATP [cytosol] + Water [cytosol] → ADP [cytosol] + L-alanyl-L-glutamine [cytosol] + proton [cytosol] + hydrogenphosphate [cytosol]
   Genes: (g.207085.CDS.3804 or g.207085.CDS.2276 or g.207085.CDS.1407 or g.207085.CDS.604 or g.207085.CDS.3869 or g.207085.CDS.2128) or (g.207085.CDS.3030 or g.207085.CDS.456 or g.207085.CDS.3062 or g.207085.CDS.360) or (g.207085.CDS.3321 or g.207085.CDS.43 or g.207085.CDS.571 or g.207085.CDS.2424 or g.207085.CDS.2761 or g.207085.CDS.3335 or g.207085.CDS.1917) or g.207085.CDS.349 or (g.207085.CDS.678 or g.207085.CDS.1855 or g.207085.CDS.3312 or g.207085.CDS.2161 or g.207085.CDS.3790)

11. L-alanyl-L-glutamate transport via ABC system (ALAGLUabc)
   L-alanyl-L-glutamate [extracellular space] + ATP [cytosol] + Water [cytosol] → ADP [cytosol] + L-alanyl-L-glutamate [cytosol] + proton [cytosol] + hydrogenphosphate [cytosol]
   Genes: (g.207085.CDS.2128 or g.207085.CDS.2276 or g.207085.CDS.3869 or g.207085.CDS.1407 or g.207085.CDS.604 or g.207085.CDS.3804) or (g.207085.CDS.3030 or g.207085.CDS.3062 or g.207085.CDS.456 or g.207085.CDS.360) or (g.207085.CDS.2761 or g.207085.CDS.571 or g.207085.CDS.2424 or g.207085.CDS.1917 or g.207085.CDS.3335 or g.207085.CDS.43 or g.207085.CDS.3321) or g.207085.CDS.349 or (g.207085.CDS.1855 or g.207085.CDS.3312 or g.207085.CDS.678 or g.207085.CDS.3790 or g.207085.CDS.2161)

12. L-alanylglycine transport via ABC system (ALAGLYabc)
   L-alanylglycine [extracellular space] + ATP [cytosol] + Water [cytosol] → ADP [cytosol] + L-alanylglycine [cytosol] + proton [cytosol] + hydrogenphosphate [cytosol]
   Genes: (g.207085.CDS.2128 or g.207085.CDS.3804 or g.207085.CDS.604 or g.207085.CDS.1407 or g.207085.CDS.3869 or g.207085.CDS.2276) or (g.207085.CDS.360 or g.207085.CDS.3030 or g.207085.CDS.3062 or g.207085.CDS.456) or (g.207085.CDS.43 or g.207085.CDS.3321 or g.207085.CDS.1917 or g.207085.CDS.3335 or g.207085.CDS.2761 or g.207085.CDS.2424 or g.207085.CDS.571) or g.207085.CDS.349 or (g.207085.CDS.2161 or g.207085.CDS.3790 or g.207085.CDS.678 or g.207085.CDS.1855 or g.207085.CDS.3312)

13. L-alanyl-L-histidine transport via ABC system (ALAHISabc)
   L-alanyl-L-histidine [extracellular space] + ATP [cytosol] + Water [cytosol] → ADP [cytosol] + L-alanyl-L-histidine [cytosol] + proton [cytosol] + hydrogenphosphate [cytosol]
   Genes: (g.207085.CDS.2128 or g.207085.CDS.3804 or g.207085.CDS.2276 or g.207085.CDS.1407 or g.207085.CDS.604 or g.207085.CDS.3869) or (g.207085.CDS.360 or g.207085.CDS.3030 or g.207085.CDS.3062 or g.207085.CDS.456) or (g.207085.CDS.43 or g.207085.CDS.3321 or g.207085.CDS.2761 or g.207085.CDS.2424 or g.207085.CDS.571 or g.207085.CDS.3335 or g.207085.CDS.1917) or g.207085.CDS.349 or (g.207085.CDS.3312 or g.207085.CDS.1855 or g.207085.CDS.678 or g.207085.CDS.3790 or g.207085.CDS.2161)

14. L-alanyl-L-leucine transport via ABC system (ALALEUabc)
   L-alanyl-L-leucine [extracellular space] + ATP [cytosol] + Water [cytosol] → ADP [cytosol] + L-alanyl-L-leucine [cytosol] + proton [cytosol] + hydrogenphosphate [cytosol]
   Genes: (g.207085.CDS.1407 or g.207085.CDS.604 or g.207085.CDS.3869 or g.207085.CDS.2276 or g.207085.CDS.3804 or g.207085.CDS.2128) or (g.207085.CDS.456 or g.207085.CDS.3062 or g.207085.CDS.3030 or g.207085.CDS.360) or (g.207085.CDS.43 or g.207085.CDS.3321 or g.207085.CDS.1917 or g.207085.CDS.3335 or g.207085.CDS.2761 or g.207085.CDS.571 or g.207085.CDS.2424) or g.207085.CDS.349 or (g.207085.CDS.3790 or g.207085.CDS.2161 or g.207085.CDS.3312 or g.207085.CDS.1855 or g.207085.CDS.678)

15. L-alanyl-L-threonine transport via ABC system (ALATHRabc)
   L-alanyl-L-threonine [extracellular space] + ATP [cytosol] + Water [cytosol] → ADP [cytosol] + L-alanyl-L-threonine [cytosol] + proton [cytosol] + hydrogenphosphate [cytosol]
   Genes: (g.207085.CDS.3804 or g.207085.CDS.1407 or g.207085.CDS.3869 or g.207085.CDS.604 or g.207085.CDS.2276 or g.207085.CDS.2128) or (g.207085.CDS.3030 or g.207085.CDS.3062 or g.207085.CDS.456 or g.207085.CDS.360) or (g.207085.CDS.43 or g.207085.CDS.3321 or g.207085.CDS.2761 or g.207085.CDS.571 or g.207085.CDS.2424 or g.207085.CDS.3335 or g.207085.CDS.1917) or g.207085.CDS.349 or (g.207085.CDS.3312 or g.207085.CDS.1855 or g.207085.CDS.678 or g.207085.CDS.3790 or g.207085.CDS.2161)

16. L-alanine transport in via proton symport (ALAt2)
   L-alanine [extracellular space] + proton [extracellular space] → L-alanine [cytosol] + proton [cytosol]
   Genes: g.207085.CDS.1355

17. Alanine-Sodium symporter (ALAt4r)
   L-alanine [extracellular space] + Sodium [extracellular space] ⇌ L-alanine [cytosol] + Sodium [cytosol]
   Genes: g.207085.CDS.3521 or g.207085.CDS.2077

18. arbutin transport via PEP:Pyr PTS (ARBTpts)
   Arbutin [extracellular space] + Phosphoenolpyruvate [cytosol] → Arbutin 6-phosphate [cytosol] + Pyruvate [cytosol]
   Genes: g.207085.CDS.2256 and g.207085.CDS.2316 and unknown gene and g.207085.CDS.2316 and g.207085.CDS.2316

19. L-arabinose transport via ABC system (ARBabc), EC 3.6.3.17
   L-arabinose [extracellular space] + ATP [cytosol] + Water [cytosol] → ADP [cytosol] + L-arabinose [cytosol] + proton [cytosol] + hydrogenphosphate [cytosol]
   Genes: ((g.207085.CDS.1976 or g.207085.CDS.735) and unknown gene and g.207085.CDS.315) or (g.207085.CDS.454 or g.207085.CDS.2234) or g.207085.CDS.2785 or g.207085.CDS.2291 or g.207085.CDS.2497

20. L arginine transport in via proton symport (ARGt2)
   L-arginine [extracellular space] + proton [extracellular space] → L-arginine [cytosol] + proton [cytosol]

21. Y+Lat2 Utilized Transport (r1667)
   L-arginine [extracellular space] + Ornithine [cytosol] ⇌ L-arginine [cytosol] + Ornithine [extracellular space]
   Genes: 1121315.3.234.peg or 1121315.3.2474.peg

22. arsenobetaine transport in via proton symport (ARSENBt2)
   Arsenobetaine [extracellular space] + proton [extracellular space] ⇌ Arsenobetaine [cytosol] + proton [cytosol]
   Genes: g.207085.CDS.113 or g.207085.CDS.2515 or g.207085.CDS.405 or g.207085.CDS.711

23. arsenite transport via diffusion (ASO3t)
   arsenite [extracellular space] ⇌ arsenite [cytosol]
   Genes: g.207085.CDS.1598

24. Arsenate transport via permease (ASO4t)
   arsenate [extracellular space] ⇌ arsenate [cytosol]
   Genes: g.207085.CDS.1598

25. Biotin transport via ABC system (BTNabc)
   ATP [cytosol] + Biotin [extracellular space] + Water [cytosol] → ADP [cytosol] + Biotin [cytosol] + proton [cytosol] + hydrogenphosphate [cytosol]
   Genes: 1121315.3.1981_16.peg or 1121315.3.2660_16.peg

26. butanesulfonate transport via ABC system (BUTSO3abc)
   ATP [cytosol] + butanesulfonate [extracellular space] + Water [cytosol] → ADP [cytosol] + butanesulfonate [cytosol] + proton [cytosol] + hydrogenphosphate [cytosol]
   Genes: unknown gene and g.207085.CDS.3326 and unknown gene

27. Benzamide transport via proton symport (BZAMt2r)
   Benzamide [extracellular space] + proton [extracellular space] ⇌ Benzamide [cytosol] + proton [cytosol]

28. beta-glucuronidase reaction product export Benzoate (BZte)
   benzoate [cytosol] → benzoate [extracellular space]

29. Calcium transport via proton antiport, irreversible (CAt4i)
   calcium(2+) [extracellular space] + proton [cytosol] → calcium(2+) [cytosol] + proton [extracellular space]

30. Cob(1)alamin transport via ABC system (CBL1abc), EC 3.6.3.33
   ATP [cytosol] + Cob(I)alamin [extracellular space] + Water [cytosol] → ADP [cytosol] + Cob(I)alamin [cytosol] + proton [cytosol] + hydrogenphosphate [cytosol]
   Genes: (g.207085.CDS.2752 or g.207085.CDS.2273) and (g.207085.CDS.2852 or g.207085.CDS.2753 or g.207085.CDS.3452) and unknown gene and (g.207085.CDS.2441 or g.207085.CDS.1643 or g.207085.CDS.2820 or g.207085.CDS.3856)

31. Cob(II)alamin transport via ABC system (CBL2abc)
   ATP [cytosol] + Cob(II)alamin [extracellular space] + Water [cytosol] → ADP [cytosol] + Cob(II)alamin [cytosol] + proton [cytosol] + hydrogenphosphate [cytosol]
   Genes: (g.207085.CDS.2752 or g.207085.CDS.2273) and (g.207085.CDS.2852 or g.207085.CDS.2753 or g.207085.CDS.3452) and (g.207085.CDS.3856 or g.207085.CDS.2820 or g.207085.CDS.2441 or g.207085.CDS.1643)

32. cadmium transport out via ABC system (CD2abc1), EC 3.6.3.3, 3.6.3.46
   ATP [cytosol] + Cadmium [cytosol] + Water [cytosol] → ADP [cytosol] + Cadmium [extracellular space] + proton [cytosol] + hydrogenphosphate [cytosol]
   Genes: g.207085.CDS.2699 or g.207085.CDS.103 or g.207085.CDS.1785 or g.207085.CDS.2999 or g.207085.CDS.3148 or g.207085.CDS.562

33. cadmium transport out via antiport, reversible (CD2t6r)
   Cadmium [cytosol] + proton [extracellular space] + potassium [extracellular space] ⇌ Cadmium [extracellular space] + proton [cytosol] + potassium [cytosol]
   Genes: g.207085.CDS.154

34. potassium transport via uniport reversible (facilitated diffusion) (Kt1r)
   potassium [extracellular space] ⇌ potassium [cytosol]

35. potassium proton antiporter irreversible (Kt3)
   proton [extracellular space] + potassium [cytosol] → proton [cytosol] + potassium [extracellular space]
   Genes: g.207085.CDS.3026 or g.207085.CDS.2962

36. H+/K+ Gastric/Non-Gastric P-ATPase And ABC ATPase (HKt), EC 3.6.3.10, 3.6.3.12
   ATP [cytosol] + Water [cytosol] + potassium [extracellular space] → ADP [cytosol] + proton [extracellular space] + potassium [cytosol] + hydrogenphosphate [cytosol]
   Genes: g.207085.CDS.2656 or g.207085.CDS.2253 or g.207085.CDS.2496

37. Zinc transport out via antiport (ZN2t4)
   proton [extracellular space] + potassium [extracellular space] + Zinc [cytosol] ⇌ proton [cytosol] + potassium [cytosol] + Zinc [extracellular space]
   Genes: g.207085.CDS.154

38. zinc transport via ABC system (ZNabc), EC 3.6.3.5
   ATP [cytosol] + Water [cytosol] + Zinc [extracellular space] → ADP [cytosol] + proton [cytosol] + hydrogenphosphate [cytosol] + Zinc [cytosol]
   Genes: g.207085.CDS.1807 and g.207085.CDS.1047 and g.207085.CDS.1897

39. L-cysteinylglycine transport via ABC system (CGLYabc)
   ATP [cytosol] + L-cysteinylglycine [extracellular space] + Water [cytosol] → ADP [cytosol] + L-cysteinylglycine [cytosol] + proton [cytosol] + hydrogenphosphate [cytosol]
   Genes: (g.207085.CDS.2128 or g.207085.CDS.2276 or g.207085.CDS.3869 or g.207085.CDS.1407 or g.207085.CDS.604 or g.207085.CDS.3804) or (g.207085.CDS.3062 or g.207085.CDS.456 or g.207085.CDS.3030 or g.207085.CDS.360) or (g.207085.CDS.43 or g.207085.CDS.3321 or g.207085.CDS.1917 or g.207085.CDS.3335 or g.207085.CDS.2761 or g.207085.CDS.2424 or g.207085.CDS.571) or g.207085.CDS.349 or (g.207085.CDS.2161 or g.207085.CDS.3790 or g.207085.CDS.678 or g.207085.CDS.1855 or g.207085.CDS.3312)

40. CO2 Transporter via Diffusion (CO2t)
   Carbon dioxide [extracellular space] ⇌ Carbon dioxide [cytosol]

41. cobalt transport in/out via permease (no H+) (COBALTt5)
   Co2+ [cytosol] ⇌ Co2+ [extracellular space]
   Genes: g.207085.CDS.1925 or g.207085.CDS.1637

42. chromate transport out via proton antiport (CRO4t3)
   chromate [cytosol] + proton [extracellular space] ⇌ chromate [extracellular space] + proton [cytosol]
   Genes: g.207085.CDS.1084 or g.207085.CDS.3513 or g.207085.CDS.1621

43. cytosine transport inout via proton symporter (CSNt6)
   cytosine [extracellular space] + proton [extracellular space] ⇌ cytosine [cytosol] + proton [cytosol]
   Genes: unknown gene and g.207085.CDS.2754

44. Cytidine Transport in via Proton Symport, Reversible (CYTDt2r)
   Cytidine [extracellular space] + proton [extracellular space] ⇌ Cytidine [cytosol] + proton [cytosol]
   Genes: g.207085.CDS.432 or g.207085.CDS.257

45. deoxyadenosine transport in via proton symport reversible (DADNt2r)
   2-deoxyadenosine [extracellular space] + proton [extracellular space] ⇌ 2-deoxyadenosine [cytosol] + proton [cytosol]
   Genes: (g.207085.CDS.432 or g.207085.CDS.257) and unknown gene

46. D-Alanine Transport via Proton Symport (DALAt2r)
   D-alanine [extracellular space] + proton [extracellular space] ⇌ D-alanine [cytosol] + proton [cytosol]
   Genes: g.207085.CDS.1355

47. deoxycytidine transport in via proton symport reversible (DCYTt2r)
   Deoxycytidine [extracellular space] + proton [extracellular space] ⇌ Deoxycytidine [cytosol] + proton [cytosol]
   Genes: g.207085.CDS.257 or g.207085.CDS.432

48. Gemcitabine (2,2-difluorodeoxycytidine) Purine nucleoside ABC transporter (DFDCYTDabc)
   ATP [cytosol] + Gemcitabine [extracellular space] + Water [cytosol] → ADP [cytosol] + Gemcitabine [cytosol] + proton [cytosol] + hydrogenphosphate [cytosol]

49. 2,2-Difluorodeoxyuridine export (DFDURIte)
   2,2-Difluorodeoxyuridine [cytosol] → 2,2-Difluorodeoxyuridine [extracellular space]

50. deoxyguanosine transport in via proton symport (DGSNt2)
   Deoxyguanosine [extracellular space] + proton [extracellular space] → Deoxyguanosine [cytosol] + proton [cytosol]
   Genes: g.207085.CDS.432 or g.207085.CDS.257

51. 5,6-Dihydro 5-Fluoro Uracil Transport via Faciliated Diffusion (DH5FURAt)
   5,6-Dihydro-5-fluorouracil [extracellular space] ⇌ 5,6-Dihydro-5-fluorouracil [cytosol]

52. deoxyinosine transport in via proton symport (DINSt2)
   Deoxyinosine [extracellular space] + proton [extracellular space] → Deoxyinosine [cytosol] + proton [cytosol]
   Genes: g.207085.CDS.432 or g.207085.CDS.257

53. Deoxyribose transport via ABC system (DRIBabc)
   ATP [cytosol] + 2-deoxy-D-ribose [extracellular space] + Water [cytosol] → ADP [cytosol] + 2-deoxy-D-ribose [cytosol] + proton [cytosol] + hydrogenphosphate [cytosol]
   Genes: (g.207085.CDS.2232 or g.207085.CDS.2290 or g.207085.CDS.2249) and (g.207085.CDS.1036 or g.207085.CDS.2391) and g.207085.CDS.2329 and g.207085.CDS.2537

54. deoxyuridine transport in via proton symport (DURIt2)
   Deoxyuridine [extracellular space] + proton [extracellular space] → Deoxyuridine [cytosol] + proton [cytosol]
   Genes: g.207085.CDS.432 or g.207085.CDS.257

55. ethanesulfonate transport via ABC system (ETHSO3abc)
   ATP [cytosol] + ethanesulfonate [extracellular space] + Water [cytosol] → ADP [cytosol] + ethanesulfonate [cytosol] + proton [cytosol] + hydrogenphosphate [cytosol]
   Genes: g.207085.CDS.3326 and unknown genes

56. ethanol reversible transport via proton symport (ETOHt2r)
   Ethanol [extracellular space] + proton [extracellular space] ⇌ Ethanol [cytosol] + proton [cytosol]

57. 5-fluorocytosine transport via Faciliated Diffusion (FCSNt)
   5-Fluorocytosine [extracellular space] ⇌ 5-Fluorocytosine [cytosol]
   Genes: 1121315.3.3214.peg

58. iron (II) transport via ABC system (FE2abc)
   ATP [cytosol] + Fe2+ [extracellular space] + Water [cytosol] → ADP [cytosol] + Fe2+ [cytosol] + proton [cytosol] + hydrogenphosphate [cytosol]
   Genes: g.207085.CDS.2992 or g.207085.CDS.339 or g.207085.CDS.521

59. iron (III) transport via ABC system (FE3abc), EC 3.6.3.30
   ATP [cytosol] + Fe3+ [extracellular space] + Water [cytosol] → ADP [cytosol] + Fe3+ [cytosol] + proton [cytosol] + hydrogenphosphate [cytosol]

60. iron (III) dicitrate transport via ABC system (FEDCabc)
   ATP [cytosol] + 2 Citrate [extracellular space] + Fe3+ [extracellular space] + Water [cytosol] → ADP [cytosol] + 2 Citrate [cytosol] + Fe3+ [cytosol] + proton [cytosol] + hydrogenphosphate [cytosol]
   Genes: g.207085.CDS.1733 or g.207085.CDS.960

61. Folate Transport by ABCa11 (FOLABCCte)
   ATP [cytosol] + Folate [cytosol] + Water [cytosol] → ADP [cytosol] + Folate [extracellular space] + proton [cytosol] + hydrogenphosphate [cytosol]
   Genes: 1121315.3.1106_25.peg or 1121315.3.1326_25.peg or 1121315.3.166_27.peg or 1121315.3.167_27.peg or 1121315.3.168_26.peg

62. formate transport via diffusion (FORt)
   Formate [extracellular space] ⇌ Formate [cytosol]

63. D-fructose transport via PEP:Pyr PTS (FRUpts)
   D-Fructose [extracellular space] + Phosphoenolpyruvate [cytosol] → D-Fructose 1-phosphate [cytosol] + Pyruvate [cytosol]
   Genes: (g.207085.CDS.317 or g.207085.CDS.599 or g.207085.CDS.445 or g.207085.CDS.755) and g.207085.CDS.2256 and unknown gene and (g.207085.CDS.755 or g.207085.CDS.599) and (g.207085.CDS.755 or g.207085.CDS.599)

64. fumarate irreversible transport via symport (FUMt2)
   Fumarate [extracellular space] + proton [extracellular space] → Fumarate [cytosol] + proton [cytosol]

65. Galactitol transport via PEP:Pyr PTS (GALTpts)
   galactitol [extracellular space] + Phosphoenolpyruvate [cytosol] → Galactitol 1-phosphate [cytosol] + Pyruvate [cytosol]
   Genes: g.207085.CDS.2256 and unknown gene and (g.207085.CDS.2530 or g.207085.CDS.3692) and (g.207085.CDS.2896 or g.207085.CDS.3400) and (g.207085.CDS.1942 or g.207085.CDS.3310)

66. D-glucosamine transport via PEP:Pyr PTS (GAMpts)
   D-Glucosamine [extracellular space] + Phosphoenolpyruvate [cytosol] → D-Glucosamine 6-phosphate [cytosol] + Pyruvate [cytosol]
   Genes: g.207085.CDS.2256 and unknown gene

67. D-glucose transport via ABC system (GLCabc), EC 3.6.3.17
   ATP [cytosol] + D-glucose [extracellular space] + Water [cytosol] → ADP [cytosol] + D-glucose [cytosol] + proton [cytosol] + hydrogenphosphate [cytosol]
   Genes: ((g.207085.CDS.1976 or g.207085.CDS.735) and unknown gene and g.207085.CDS.315) or (g.207085.CDS.454 or g.207085.CDS.2234)

68. D-glucose transport via PEP:Pyr PTS (GLCpts)
   D-glucose [extracellular space] + Phosphoenolpyruvate [cytosol] → D-Glucose 6-phosphate [cytosol] + Pyruvate [cytosol]
   Genes: (g.207085.CDS.3657 and g.207085.CDS.3657 and g.207085.CDS.3657) or (unknown gene and g.207085.CDS.3657 and g.207085.CDS.3657 and g.207085.CDS.2256 and g.207085.CDS.3657)

69. 4-aminobutyrate/glutamate antiport (GLUABUTt7)
   4-Aminobutanoate [cytosol] + L-glutamate [extracellular space] ⇌ 4-Aminobutanoate [extracellular space] + L-glutamate [cytosol]
   Genes: g.207085.CDS.3018

70. L-glutamate transport via proton symport, reversible (GLUt2r)
   L-glutamate [extracellular space] + proton [extracellular space] ⇌ L-glutamate [cytosol] + proton [cytosol]
   Genes: g.207085.CDS.1537 or g.207085.CDS.2865 or g.207085.CDS.88

71. Glycyl-L-asparagine transport via ABC system (GLYASNabc)
   ATP [cytosol] + Glycyl-L-asparagine [extracellular space] + Water [cytosol] → ADP [cytosol] + Glycyl-L-asparagine [cytosol] + proton [cytosol] + hydrogenphosphate [cytosol]
   Genes: (g.207085.CDS.2128 or g.207085.CDS.3804 or g.207085.CDS.604 or g.207085.CDS.1407 or g.207085.CDS.3869 or g.207085.CDS.2276) or (g.207085.CDS.3030 or g.207085.CDS.456 or g.207085.CDS.3062 or g.207085.CDS.360) or (g.207085.CDS.571 or g.207085.CDS.2424 or g.207085.CDS.2761 or g.207085.CDS.3335 or g.207085.CDS.1917 or g.207085.CDS.3321 or g.207085.CDS.43) or g.207085.CDS.349 or (g.207085.CDS.678 or g.207085.CDS.1855 or g.207085.CDS.3312 or g.207085.CDS.2161 or g.207085.CDS.3790)

72. Glycyl-L-aspartate transport via ABC system (GLYASPabc)
   ATP [cytosol] + Glycyl-L-aspartate [extracellular space] + Water [cytosol] → ADP [cytosol] + Glycyl-L-aspartate [cytosol] + proton [cytosol] + hydrogenphosphate [cytosol]
   Genes: (g.207085.CDS.3804 or g.207085.CDS.2276 or g.207085.CDS.1407 or g.207085.CDS.604 or g.207085.CDS.3869 or g.207085.CDS.2128) or (g.207085.CDS.456 or g.207085.CDS.3062 or g.207085.CDS.3030 or g.207085.CDS.360) or (g.207085.CDS.571 or g.207085.CDS.2424 or g.207085.CDS.2761 or g.207085.CDS.3335 or g.207085.CDS.1917 or g.207085.CDS.3321 or g.207085.CDS.43) or g.207085.CDS.349 or (g.207085.CDS.678 or g.207085.CDS.1855 or g.207085.CDS.3312 or g.207085.CDS.2161 or g.207085.CDS.3790)

73. Glycine betaine transport via ABC system (GLYBabc)
   ATP [cytosol] + glycine betaine [extracellular space] + Water [cytosol] → ADP [cytosol] + glycine betaine [cytosol] + proton [cytosol] + hydrogenphosphate [cytosol]
   Genes: g.207085.CDS.898 or g.207085.CDS.140

74. Glycine betaine transport via proton symport, reversible (GLYBt2r)
   glycine betaine [extracellular space] + proton [extracellular space] ⇌ glycine betaine [cytosol] + proton [cytosol]
   Genes: g.207085.CDS.711 or g.207085.CDS.405 or g.207085.CDS.2515 or g.207085.CDS.113

75. sn-Glycerol 3-phosphate transport via ABC system (GLYC3Pabc), EC 3.6.3.20
   ATP [cytosol] + Glycerol 3-phosphate [extracellular space] + Water [cytosol] → ADP [cytosol] + Glycerol 3-phosphate [cytosol] + proton [cytosol] + hydrogenphosphate [cytosol]
   Genes: g.207085.CDS.2151

76. Gly-Cys ABC transporter (GLYCYSabc)
   ATP [cytosol] + Gly-Cys [extracellular space] + Water [cytosol] → ADP [cytosol] + Gly-Cys [cytosol] + proton [cytosol] + hydrogenphosphate [cytosol]
   Genes: (g.207085.CDS.2128 or g.207085.CDS.1407 or g.207085.CDS.3869 or g.207085.CDS.604 or g.207085.CDS.2276 or g.207085.CDS.3804) or (g.207085.CDS.3062 or g.207085.CDS.456 or g.207085.CDS.3030 or g.207085.CDS.360) or (g.207085.CDS.2761 or g.207085.CDS.2424 or g.207085.CDS.571 or g.207085.CDS.1917 or g.207085.CDS.3335 or g.207085.CDS.43 or g.207085.CDS.3321) or g.207085.CDS.349 or (g.207085.CDS.2161 or g.207085.CDS.3790 or g.207085.CDS.678 or g.207085.CDS.3312 or g.207085.CDS.1855)

77. Glycerol Transport via Channel (GLYCt)
   Glycerol [cytosol] ⇌ Glycerol [extracellular space]
   Genes: g.207085.CDS.2870 or g.207085.CDS.1070

78. Glycyl-L-glutamine transport via ABC system (GLYGLNabc)
   ATP [cytosol] + Glycyl-L-glutamine [extracellular space] + Water [cytosol] → ADP [cytosol] + Glycyl-L-glutamine [cytosol] + proton [cytosol] + hydrogenphosphate [cytosol]
   Genes: (g.207085.CDS.1407 or g.207085.CDS.3869 or g.207085.CDS.604 or g.207085.CDS.2276 or g.207085.CDS.3804 or g.207085.CDS.2128) or (g.207085.CDS.360 or g.207085.CDS.456 or g.207085.CDS.3062 or g.207085.CDS.3030) or (g.207085.CDS.1917 or g.207085.CDS.3335 or g.207085.CDS.2761 or g.207085.CDS.2424 or g.207085.CDS.571 or g.207085.CDS.43 or g.207085.CDS.3321) or g.207085.CDS.349 or (g.207085.CDS.1855 or g.207085.CDS.3312 or g.207085.CDS.678 or g.207085.CDS.3790 or g.207085.CDS.2161)

79. Glycyl-L-glutamate transport via ABC system (GLYGLUabc)
   ATP [cytosol] + Glycyl-L-glutamate [extracellular space] + Water [cytosol] → ADP [cytosol] + Glycyl-L-glutamate [cytosol] + proton [cytosol] + hydrogenphosphate [cytosol]
   Genes: (g.207085.CDS.3804 or g.207085.CDS.2276 or g.207085.CDS.1407 or g.207085.CDS.3869 or g.207085.CDS.604 or g.207085.CDS.2128) or (g.207085.CDS.360 or g.207085.CDS.3030 or g.207085.CDS.3062 or g.207085.CDS.456) or (g.207085.CDS.3321 or g.207085.CDS.43 or g.207085.CDS.2424 or g.207085.CDS.571 or g.207085.CDS.2761 or g.207085.CDS.1917 or g.207085.CDS.3335) or g.207085.CDS.349 or (g.207085.CDS.2161 or g.207085.CDS.3790 or g.207085.CDS.678 or g.207085.CDS.1855 or g.207085.CDS.3312)